One subsystem of AGORA2 Escherichia coli 1 2741, a genome-scale metabolic model of Escherichia coli 1 2741, version 2.01: 26 reactions and 29 genes.

1. 1,4-beta-D-Glucan glucohydrolase, EC 3.2.1.21
   cellobiose + H2O => 2 D-glucose  (cytosol)
   Genes: WP_000871493.1

2. beta-glucosidase (methyl-alpha-D-glucoside), EC 3.2.1.21
   H2O + alpha-Methyl-D-glucoside <=> D-glucose + methanol  (cytosol)
   Genes: WP_000871493.1

3. beta-glucosidase, EC 3.2.1.21
   H2O + beta-Methylglucoside <=> D-glucose + methanol  (cytosol)
   Genes: WP_000871493.1

4. Maltose phosphorylase, EC 2.4.1.8
   Maltose + phosphate <=> beta D-Glucose 1-phosphate + D-glucose  (cytosol)
   Genes: EC12741_RS22765 and EC12741_RS22765

5. alpha,alpha-Trehalose:orthophosphate beta-D-glucosyltransferase, EC 2.4.1.64
   phosphate + Trehalose <=> beta D-Glucose 1-phosphate + D-glucose  (cytosol)
   Genes: EC12741_RS22765 and EC12741_RS22765

6. Sucrose:sucrose 1F-beta-D-fructosyltransferase
   2 Sucrose <=> 1F-beta-D-Fructosylsucrose + D-glucose  (cytosol)
   Genes: EC12741_RS02665 or WP_001354882.1

7. beta-glucoside kinase, cellobiose kinase
   ATP + cellobiose => 6-Phospho-beta-D-glucosyl-(1,4)-D-glucose + ADP + H+  (cytosol)
   Genes: WP_001116585.1 or EC12741_RS23715

8. glycogen synthase (ADPGlc), EC 2.4.1.21
   ADP alpha-D-glucoside(2-) => ADP + Glycogen + H+  (cytosol)
   Genes: EC12741_RS10490

9. glycogen phosphorylase
   Glycogen + phosphate => D-Glucose 1-phosphate  (cytosol)
   Genes: (EC12741_RS10560 or WP_000081880.1) or (WP_000993460.1 or EC12741_RS10495)

10. 3 phospho D glyceroyl phosphate alpha D glucose 1 phosphate 6 phosphotransferase
   3-Phospho-D-glyceroyl phosphate + D-Glucose 1-phosphate <=> 3-Phospho-D-glycerate + Alpha-D-Glucose 1,6-bisphosphate  (cytosol)
   Genes: EC12741_RS07790

11. Maltodextrin phosphorylase (maltopentaose), EC 2.4.1.1
   maltopentaose + phosphate <=> D-Glucose 1-phosphate + Maltotetraose  (cytosol)
   Genes: EC12741_RS10560 or WP_000081880.1

12. Maltodextrin phosphorylase (maltohexaose), EC 2.4.1.1
   Maltohexaose + phosphate <=> D-Glucose 1-phosphate + maltopentaose  (cytosol)
   Genes: EC12741_RS10560 or WP_000081880.1

13. Maltodextrin phosphorylase (maltoheptaose), EC 2.4.1.1
   maltoheptaose + phosphate <=> D-Glucose 1-phosphate + Maltohexaose  (cytosol)
   Genes: WP_000081880.1 or EC12741_RS10560

14. Amylomaltase (maltohexaose), EC 2.4.1.25
   Maltose + Maltohexaose => D-glucose + maltoheptaose  (cytosol)
   Genes: EC12741_RS10565

15. Amylomaltase (maltopentaose), EC 2.4.1.25
   Maltose + maltopentaose => D-glucose + Maltohexaose  (cytosol)
   Genes: EC12741_RS10565

16. Amylomaltase (maltotetraose), EC 2.4.1.25
   Maltose + Maltotetraose => D-glucose + maltopentaose  (cytosol)
   Genes: EC12741_RS10565

17. maltose-6-phosphate hydrolase, EC 3.2.1.122
   H2O + Maltose 6-phosphate => D-Glucose 6-phosphate + D-glucose  (cytosol)
   Genes: EC12741_RS09020

18. alpha,alpha-trehalose-phosphate synthase (UDP-forming), EC 2.4.1.15
   D-Glucose 6-phosphate + UDPglucose => H+ + alpha,alpha-Trehalose 6-phosphate + UDP  (cytosol)
   Genes: EC12741_RS14680

19. trehalose-6-phosphate hydrolase, EC 3.2.1.93
   H2O + alpha,alpha-Trehalose 6-phosphate => D-Glucose 6-phosphate + D-glucose  (cytosol)
   Genes: EC12741_RS05430

20. trehalose-phosphatase, EC 3.1.3.12
   H2O + alpha,alpha-Trehalose 6-phosphate => phosphate + Trehalose  (cytosol)
   Genes: EC12741_RS14685

21. maltose trehalose isomerase, EC 5.4.99.16
   Trehalose <=> Maltose  (cytosol)
   Genes: EC12741_RS01655 or WP_000073259.1

22. Amylomaltase (maltotriose), EC 2.4.1.25
   Maltose + maltotriose => D-glucose + Maltotetraose  (cytosol)
   Genes: EC12741_RS10565

23. Alpha-Glucosidase, EC 3.2.1.20
   H2O + Maltose => 2 D-glucose  (cytosol)
   Genes: (WP_000695509.1 or WP_000380851.1) or EC12741_RS19230

24. maltose O-acetyltransferase, EC 2.3.1.79
   Acetyl-CoA + Maltose <=> Acetyl-maltose + CoA  (cytosol)
   Genes: WP_000102575.1 or EC12741_RS18925

25. Alpha, Alpha-Trehalase, EC 3.2.1.28
   H2O + Trehalose => 2 D-glucose  (cytosol)
   Genes: EC12741_RS23365 or EC12741_RS10065 or (WP_000945915.1 or EC12741_RS13300)

26. UDPglucose Pyrophosphohydrolase, EC 3.6.1.45, 3.6.1.8, 3.6.1.9
   H2O + UDPglucose => D-Glucose 1-phosphate + 2 H+ + UMP  (cytosol)
   Genes: EC12741_RS18825

Subsystem: Starch and sucrose metabolism